One subsystem of Alcanivorax-pacificus (paromita98/RECONSTRUCTION-OF-GENOME-SCALE-METABOLIC-MODEL), a genome-scale metabolic model of Isoalcanivorax pacificus: 5 reactions and 10 genes.

reaction | equation | compartment | EC | gene rule | PMID
Benzaldehyde:NAD+ oxidoreductase | H2O + NAD + Benzaldehyde ⇌ 2 H+ + NADH + Benzoate | cytosol | 1.2.1.29 | NZ_CP004387_1_1313383_1312004 or NZ_CP004387_1_1556280_1557737 or NZ_CP004387_1_2756613_2758019 or NZ_CP004387_1_773321_771885 | -
Gentisate aldehyde:NAD+ oxidoreductase | H2O + NAD + Gentisate aldehyde ⇌ 2 H+ + NADH + Gentisate | cytosol | 1.2.1.29 | NZ_CP004387_1_1313263_1312028 or NZ_CP004387_1_1556280_1557737 or NZ_CP004387_1_773321_771885 | -
4-Hydroxyphenylacetaldehyde:NAD+ oxidoreductase | H2O + NAD + 4-Hydroxyphenylacetaldehyde ⇌ 2 H+ + NADH + 4-Hydroxyphenylacetate | cytosol | 1.2.1.5 | NZ_CP004387_1_1313263_1312028 or NZ_CP004387_1_1556280_1557737 or NZ_CP004387_1_773351_771888 | -
3,4-Dihydroxyphenylacetaldehyde:NAD+ oxidoreductase | H2O + NAD + Protocatechuatealdehyde ⇌ 2 H+ + NADH + Homoprotocatechuate | cytosol | 1.2.1.5 | NZ_CP004387_1_122227_120842 or NZ_CP004387_1_1313440_1312046 or NZ_CP004387_1_1556280_1557737 or NZ_CP004387_1_1605592_1607118 or NZ_CP004387_1_2084304_2082997 or NZ_CP004387_1_773321_771885 | -
p-cumic aldehyde:NAD+ oxidoreductase | H2O + NAD + Cuminaldehyde ⇌ 2 H+ + NADH + p-Cumate | cytosol | 1.2.1.29 | NZ_CP004387_1_1313263_1312028 or NZ_CP004387_1_1556280_1557737 or NZ_CP004387_1_773321_771885 | -

Genes: NZ_CP004387_1_1313383_1312004, NZ_CP004387_1_1556280_1557737, NZ_CP004387_1_2756613_2758019, NZ_CP004387_1_773321_771885, NZ_CP004387_1_1313263_1312028, NZ_CP004387_1_773351_771888, NZ_CP004387_1_122227_120842, NZ_CP004387_1_1313440_1312046, NZ_CP004387_1_1605592_1607118, NZ_CP004387_1_2084304_2082997

Subsystem: 4-nitrotoluene degradation I